# Microbial metabolism in diverse environments - Puccinia graminis
KEGG pathway pgr01120
Organism: Puccinia graminis (Eukaryotes > Fungi > Basidiomycetes > Pucciniomycetes)
The steps and any description are KEGG's general ones. This genome's genes are matched to them by orthology.
Class: Pathway map

Pentose phosphate pathway, oxidative phase, glucose-6P => ribulose-5P (module M00006, complete in this genome)
1. beta-D-Glucose 6-phosphate <=> D-Glucono-1,5-lactone 6-phosphate. beta-D-Glucose 6-phosphate + NADP+ <=> D-Glucono-1,5-lactone 6-phosphate + NADPH + H+ (R02736, EC 1.1.1.363, 1.1.1.49). Catalysed by glucose-6-phosphate 1-dehydrogenase: PGTG_06079. Alternatively: beta-D-Glucose 6-phosphate + NAD+ <=> D-Glucono-1,5-lactone 6-phosphate + NADH + H+ (R10907, EC 1.1.1.363). Catalysed by glucose-6-phosphate 1-dehydrogenase: PGTG_06079.
2. D-Glucono-1,5-lactone 6-phosphate <=> 6-Phospho-D-gluconate. D-Glucono-1,5-lactone 6-phosphate + H2O <=> 6-Phospho-D-gluconate (R02035, EC 3.1.1.31). Catalysed by 6-phosphogluconolactonase: PGTG_14062.
3. 6-Phospho-D-gluconate <=> D-Ribulose 5-phosphate. 6-Phospho-D-gluconate + NADP+ <=> D-Ribulose 5-phosphate + CO2 + NADPH + H+ (R01528, EC 1.1.1.44). Catalysed by 6-phosphogluconate dehydrogenase: PGTG_08717. Alternatively: 6-Phospho-D-gluconate + NAD+ <=> D-Ribulose 5-phosphate + CO2 + NADH + H+ (R10221, EC 1.1.1.343). Catalysed by 6-phosphogluconate dehydrogenase: PGTG_08717.

Pentose phosphate pathway (Pentose phosphate cycle) (module M00004, partly present)
1. beta-D-Glucose 6-phosphate <=> D-Glucono-1,5-lactone 6-phosphate. Reaction R02736 (PGTG_06079), as in step 1 of module M00006. Alternatively: Reaction R10907 (PGTG_06079), as in step 1 of module M00006.
2. D-Glucono-1,5-lactone 6-phosphate <=> 6-Phospho-D-gluconate. Reaction R02035 (PGTG_14062), as in step 2 of module M00006.
3. 6-Phospho-D-gluconate <=> D-Ribulose 5-phosphate. Reaction R01528 (PGTG_08717), as in step 3 of module M00006. Alternatively: Reaction R10221 (PGTG_08717), as in step 3 of module M00006.
4. D-Ribulose 5-phosphate <=> D-Xylulose 5-phosphate (R01529, EC 5.1.3.1). Catalysed by ribulose-phosphate 3-epimerase: PGTG_15408.
5. From the product of step 3: D-Ribulose 5-phosphate <=> D-Ribose 5-phosphate. D-Ribose 5-phosphate <=> D-Ribulose 5-phosphate (R01056, EC 5.3.1.6). Catalysed by ribose 5-phosphate isomerase A: PGTG_09493.
6. D-Ribose 5-phosphate + D-Xylulose 5-phosphate <=> Sedoheptulose 7-phosphate + D-Glyceraldehyde 3-phosphate. Reaction R01641. No gene is listed for this step.
7. Sedoheptulose 7-phosphate + D-Glyceraldehyde 3-phosphate <=> D-Erythrose 4-phosphate + D-Fructose 6-phosphate (R08575, EC 2.2.1.2). Catalysed by transaldolase: PGTG_01669.
8. D-Erythrose 4-phosphate + D-Xylulose 5-phosphate <=> D-Fructose 6-phosphate + D-Glyceraldehyde 3-phosphate. Reaction R01067. No gene is listed for this step.
9. D-Fructose 6-phosphate <=> alpha-D-Glucose 6-phosphate. alpha-D-Glucose 6-phosphate <=> D-Fructose 6-phosphate (R13199, EC 5.3.1.9). Catalysed by glucose-6-phosphate isomerase: PGTG_07534.
10. alpha-D-Glucose 6-phosphate <=> beta-D-Glucose 6-phosphate (R02739, EC 5.1.3.15, 5.3.1.9). Catalysed by glucose-6-phosphate 1-epimerase: PGTG_05095; glucose-6-phosphate isomerase: PGTG_07534.

Reductive pentose phosphate cycle (Calvin cycle) (module M00165, partly present)
1. CO2 + D-Ribulose 1,5-bisphosphate <=> 3-Phospho-D-glycerate. Reaction R00024. No gene is listed for this step.
2. 3-Phospho-D-glycerate <=> 3-Phospho-D-glyceroyl phosphate. ATP + 3-Phospho-D-glycerate <=> ADP + 3-Phospho-D-glyceroyl phosphate (R01512, EC 2.7.2.3). Catalysed by phosphoglycerate kinase: PGTG_17029.
3. 3-Phospho-D-glyceroyl phosphate <=> D-Glyceraldehyde 3-phosphate. D-Glyceraldehyde 3-phosphate + Orthophosphate + NAD+ <=> 3-Phospho-D-glyceroyl phosphate + NADH + H+ (R01061, EC 1.2.1.12). Catalysed by glyceraldehyde 3-phosphate dehydrogenase (phosphorylating): PGTG_04956.
4. D-Glyceraldehyde 3-phosphate <=> Glycerone phosphate (R01015, EC 5.3.1.1). Catalysed by triosephosphate isomerase (TIM): PGTG_00038.
5. D-Glyceraldehyde 3-phosphate + Glycerone phosphate <=> D-Fructose 1,6-bisphosphate. D-Fructose 1,6-bisphosphate <=> Glycerone phosphate + D-Glyceraldehyde 3-phosphate (R01068, EC 4.1.2.13). Catalysed by fructose-bisphosphate aldolase, class II: PGTG_01136.
6. D-Fructose 1,6-bisphosphate <=> D-Fructose 6-phosphate. D-Fructose 1,6-bisphosphate + H2O <=> D-Fructose 6-phosphate + Orthophosphate (R00762, EC 3.1.3.11). Catalysed by fructose-1,6-bisphosphatase I: PGTG_04973.
7. D-Fructose 6-phosphate + D-Glyceraldehyde 3-phosphate <=> D-Erythrose 4-phosphate + D-Xylulose 5-phosphate. Reaction R01067. No gene is listed for this step.
8. D-Erythrose 4-phosphate + Glycerone phosphate <=> Sedoheptulose 1,7-bisphosphate. Sedoheptulose 1,7-bisphosphate <=> Glycerone phosphate + D-Erythrose 4-phosphate (R01829, EC 4.1.2.13). Catalysed by fructose-bisphosphate aldolase, class II: PGTG_01136.
9. From the product of step 7: D-Erythrose 4-phosphate + D-Fructose 6-phosphate <=> Sedoheptulose 7-phosphate + D-Glyceraldehyde 3-phosphate. Reaction R08575 (PGTG_01669), as in step 7 of module M00004.
10. From the product of step 8: Sedoheptulose 1,7-bisphosphate <=> Sedoheptulose 7-phosphate. Reaction R01845. No gene is listed for this step.
11. Sedoheptulose 7-phosphate + D-Glyceraldehyde 3-phosphate <=> D-Ribose 5-phosphate + D-Xylulose 5-phosphate. Reaction R01641. No gene is listed for this step.
12. D-Ribose 5-phosphate <=> D-Ribulose 5-phosphate. Reaction R01056 (PGTG_09493), as in step 5 of module M00004.
13. From the product of step 11: D-Xylulose 5-phosphate <=> D-Ribulose 5-phosphate. Reaction R01529 (PGTG_15408), as in step 4 of module M00004.
14. D-Ribulose 5-phosphate <=> D-Ribulose 1,5-bisphosphate. Reaction R01523. No gene is listed for this step.

C4-dicarboxylic acid cycle, phosphoenolpyruvate carboxykinase type (module M00170, partly present)
1. Phosphoenolpyruvate <=> Oxaloacetate. Reaction R00345. No gene is listed for this step.
2. Oxaloacetate <=> L-Aspartate. L-Aspartate + 2-Oxoglutarate <=> Oxaloacetate + L-Glutamate (R00355, EC 2.6.1.1). Catalysed by aspartate aminotransferase, cytoplasmic: PGTG_10702; aspartate aminotransferase, mitochondrial: PGTG_13064, PGTG_13065.
3. L-Aspartate <=> Oxaloacetate. Reaction R00355 (PGTG_10702, PGTG_13064, PGTG_13065), as in step 2 of module M00170.
4. Oxaloacetate <=> Phosphoenolpyruvate. ATP + Oxaloacetate <=> ADP + Phosphoenolpyruvate + CO2 (R00341, EC 4.1.1.49). Catalysed by phosphoenolpyruvate carboxykinase (ATP): PGTG_18873.

Further reactions
* Acetyl-CoA <=> Malonyl-CoA. ATP + Acetyl-CoA + HCO3- <=> ADP + Orthophosphate + Malonyl-CoA (R00742, EC 6.4.1.2). Catalysed by acetyl-CoA carboxylase / biotin carboxylase 1: PGTG_14334.
* 3-Hydroxypropionyl-CoA <=> Propenoyl-CoA. 3-Hydroxypropionyl-CoA <=> Propenoyl-CoA + H2O (R03045, EC 4.2.1.17). Catalysed by enoyl-CoA hydratase: PGTG_08623.
* Succinate <=> Fumarate. Quinone + Succinate <=> Hydroquinone + Fumarate (R02164, EC 1.3.5.1). Catalysed by succinate dehydrogenase (ubiquinone) flavoprotein subunit: PGTG_10848; succinate dehydrogenase (ubiquinone) cytochrome b560 subunit: PGTG_02673; succinate dehydrogenase (ubiquinone) membrane anchor subunit: PGTG_10911.
* Fumarate <=> (S)-Malate. (S)-Malate <=> Fumarate + H2O (R01082, EC 4.2.1.2). Catalysed by fumarate hydratase, class II: PGTG_07824.
* Crotonoyl-CoA <=> (S)-3-Hydroxybutanoyl-CoA. (S)-3-Hydroxybutanoyl-CoA <=> Crotonoyl-CoA + H2O (R03026, EC 4.2.1.17). Catalysed by enoyl-CoA hydratase: PGTG_08623.
* (S)-3-Hydroxybutanoyl-CoA <=> Acetoacetyl-CoA. (S)-3-Hydroxybutanoyl-CoA + NAD+ <=> Acetoacetyl-CoA + NADH + H+ (R01975, EC 1.1.1.35). Catalysed by 3-hydroxyacyl-CoA dehydrogenase: PGTG_17222.
* Acetoacetyl-CoA <=> Acetyl-CoA. 2 Acetyl-CoA <=> CoA + Acetoacetyl-CoA (R00238, EC 2.3.1.9). Catalysed by acetyl-CoA C-acetyltransferase: PGTG_16894.
* Pyruvate <=> Oxaloacetate. ATP + Pyruvate + HCO3- <=> ADP + Orthophosphate + Oxaloacetate (R00344, EC 6.4.1.1). Catalysed by pyruvate carboxylase: PGTG_13460.
* Oxaloacetate <=> (S)-Malate. (S)-Malate + NAD+ <=> Oxaloacetate + NADH + H+ (R00342, EC 1.1.1.37). Catalysed by malate dehydrogenase: PGTG_04865, PGTG_17218.
* Isocitrate <=> cis-Aconitate. Isocitrate <=> cis-Aconitate + H2O (R01900, EC 4.2.1.3). Catalysed by aconitate hydratase: PGTG_18319.
* cis-Aconitate <=> Citrate. Citrate <=> cis-Aconitate + H2O (R01325, EC 4.2.1.3). Catalysed by aconitate hydratase: PGTG_18319.
* Citrate <=> Acetyl-CoA. ATP + Citrate + CoA <=> ADP + Orthophosphate + Acetyl-CoA + Oxaloacetate (R00352, EC 2.3.3.8). Catalysed by ATP citrate (pro-S)-lyase: PGTG_04469, PGTG_21063, PGTG_21064.
* 2-Oxoglutarate + Acetyl-CoA <=> (R)-2-Hydroxybutane-1,2,4-tricarboxylate. Acetyl-CoA + H2O + 2-Oxoglutarate <=> (R)-2-Hydroxybutane-1,2,4-tricarboxylate + CoA (R00271, EC 2.3.3.14). Catalysed by homocitrate synthase: PGTG_01903.
* (R)-2-Hydroxybutane-1,2,4-tricarboxylate <=> (Z)-But-1-ene-1,2,4-tricarboxylate. (R)-2-Hydroxybutane-1,2,4-tricarboxylate <=> (Z)-But-1-ene-1,2,4-tricarboxylate + H2O (R03444, EC 4.2.1.-). Catalysed by homoaconitase: PGTG_03886.
* (Z)-But-1-ene-1,2,4-tricarboxylate <=> Homoisocitrate. Homoisocitrate <=> (Z)-But-1-ene-1,2,4-tricarboxylate + H2O (R04371, EC 4.2.1.36). Catalysed by homoaconitate hydratase: PGTG_09399.
* Oxaloacetate + Acetyl-CoA <=> Citrate. Citrate + CoA <=> Acetyl-CoA + H2O + Oxaloacetate (R00351, EC 2.3.3.1, 2.3.3.5). Catalysed by citrate synthase: PGTG_10468; 2-methylcitrate synthase: PGTG_17180.
* 5-Oxopentanoate <=> Glutarate. 5-Oxopentanoate + NAD+ + H2O <=> Glutarate + NADH + H+ (R02401, EC 1.2.1.20). Catalysed by succinate-semialdehyde dehydrogenase / glutarate-semialdehyde dehydrogenase: PGTG_17645.
* Glutaryl-CoA <=> Crotonoyl-CoA. Glutaryl-CoA + Electron-transferring flavoprotein <=> Crotonoyl-CoA + Reduced electron-transferring flavoprotein + CO2 (R02488, EC 1.3.8.6). Catalysed by glutaryl-CoA dehydrogenase: PGTG_12279.
* Glycine <=> L-Serine. 5,10-Methylenetetrahydrofolate + Glycine + H2O <=> Tetrahydrofolate + L-Serine (R00945, EC 2.1.2.1). Catalysed by glycine hydroxymethyltransferase: PGTG_05338, PGTG_09674.
* L-Serine <=> Hydroxypyruvate. L-Serine + Glyoxylate <=> Hydroxypyruvate + Glycine (R00588, EC 2.6.1.45). Catalysed by alanine-glyoxylate transaminase / serine-glyoxylate transaminase / serine-pyruvate transaminase: PGTG_08279.
* 2-Phospho-D-glycerate <=> Phosphoenolpyruvate. 2-Phospho-D-glycerate <=> Phosphoenolpyruvate + H2O (R00658, EC 4.2.1.11). Catalysed by enolase 1/2/3: PGTG_14903.
* 5-Carboxy-2-pentenoyl-CoA <=> (3S)-3-Hydroxyadipyl-CoA. 5-Carboxy-2-pentenoyl-CoA + H2O <=> (3S)-3-Hydroxyadipyl-CoA (R06942, EC 4.2.1.17). Catalysed by enoyl-CoA hydratase: PGTG_08623.
* (3S)-3-Hydroxyadipyl-CoA <=> 3-Oxoadipyl-CoA. (3S)-3-Hydroxyadipyl-CoA + NAD+ <=> 3-Oxoadipyl-CoA + NADH + H+ (R06941, EC 1.1.1.157, 1.1.1.35). Catalysed by 3-hydroxyacyl-CoA dehydrogenase: PGTG_17222; 3-hydroxybutyryl-CoA dehydrogenase: PGTG_18721.
* Pyruvate <=> L-Alanine. L-Alanine + 2-Oxoglutarate <=> Pyruvate + L-Glutamate (R00258, EC 2.6.1.2). Catalysed by alanine transaminase: PGTG_07510, PGTG_21892.
* Acetate <=> Acetyl-CoA. ATP + Acetate + CoA <=> AMP + Diphosphate + Acetyl-CoA (R00235, EC 6.2.1.1). Catalysed by acetyl-CoA synthetase: PGTG_00847.
* Formate + Tetrahydrofolate <=> 10-Formyltetrahydrofolate. Tetrahydrofolate + Formate + ATP <=> ADP + Orthophosphate + 10-Formyltetrahydrofolate (R00943, EC 6.3.4.3). Catalysed by methylenetetrahydrofolate dehydrogenase (NADP+) / methenyltetrahydrofolate cyclohydrolase / formyltetrahydrofolate synthetase: PGTG_15310.
* 10-Formyltetrahydrofolate <=> 5,10-Methenyltetrahydrofolate. 5,10-Methenyltetrahydrofolate + H2O <=> 10-Formyltetrahydrofolate + H+ (R01655, EC 3.5.4.9). Catalysed by methylenetetrahydrofolate dehydrogenase (NADP+) / methenyltetrahydrofolate cyclohydrolase / formyltetrahydrofolate synthetase: PGTG_15310.
* 5,10-Methenyltetrahydrofolate <=> 5,10-Methylenetetrahydrofolate. 5,10-Methylenetetrahydrofolate + NADP+ <=> 5,10-Methenyltetrahydrofolate + NADPH (R01220, EC 1.5.1.5). Catalysed by methylenetetrahydrofolate dehydrogenase (NADP+) / methenyltetrahydrofolate cyclohydrolase / formyltetrahydrofolate synthetase: PGTG_15310.
* (2R)-3-Sulfolactate <=> 3-Sulfopyruvate. (2R)-3-Sulfolactate + NAD+ <=> 3-Sulfopyruvate + NADH + H+ (R07136, EC 1.1.1.37). Catalysed by malate dehydrogenase: PGTG_04865, PGTG_17218.
* L-Aspartate <=> 4-Phospho-L-aspartate. ATP + L-Aspartate <=> ADP + 4-Phospho-L-aspartate (R00480, EC 2.7.2.4). Catalysed by aspartate kinase: PGTG_18363.
* 4-Phospho-L-aspartate <=> L-Aspartate 4-semialdehyde. L-Aspartate 4-semialdehyde + Orthophosphate + NADP+ <=> 4-Phospho-L-aspartate + NADPH + H+ (R02291, EC 1.2.1.11). Catalysed by aspartate-semialdehyde dehydrogenase: PGTG_00640.
* 3-Oxopropanoate <=> Acetyl-CoA. 3-Oxopropanoate + CoA + NAD+ <=> Acetyl-CoA + CO2 + NADH + H+ (R00705, EC 1.2.1.18, 1.2.1.27). Catalysed by malonate-semialdehyde dehydrogenase (acetylating) / methylmalonate-semialdehyde dehydrogenase: PGTG_05046.
* 3-Oxopropanoate <=> Acetyl-CoA. 3-Oxopropanoate + CoA + NADP+ <=> Acetyl-CoA + CO2 + NADPH + H+ (R00706, EC 1.2.1.18). Catalysed by malonate-semialdehyde dehydrogenase (acetylating) / methylmalonate-semialdehyde dehydrogenase: PGTG_05046.
* Glycerone <=> Glycerone phosphate. ATP + Glycerone <=> ADP + Glycerone phosphate (R01011, EC 2.7.1.29). Catalysed by triose/dihydroxyacetone kinase / FAD-AMP lyase (cyclizing): PGTG_15683.
* D-Fructose 6-phosphate <=> D-Fructose 1,6-bisphosphate. ATP + D-Fructose 6-phosphate <=> ADP + D-Fructose 1,6-bisphosphate (R00756, EC 2.7.1.11). Catalysed by 6-phosphofructokinase 1: PGTG_05736.
* (S)-Malate <=> Pyruvate + CO2. (S)-Malate + NADP+ <=> Pyruvate + CO2 + NADPH + H+ (R00216, EC 1.1.1.40). Catalysed by malate dehydrogenase (oxaloacetate-decarboxylating)(NADP+): PGTG_00167.
* 2-Methylcitrate <=> (Z)-But-2-ene-1,2,3-tricarboxylate. 2-Methylcitrate <=> (Z)-But-2-ene-1,2,3-tricarboxylate + H2O (R04424, EC 4.2.1.79). Catalysed by 2-methylcitrate dehydratase: PGTG_09115.
* Acetaldehyde <=> Acetate. Acetaldehyde + NAD+ + H2O <=> Acetate + NADH + H+ (R00710, EC 1.2.1.3). Catalysed by aldehyde dehydrogenase (NAD+): PGTG_05992, PGTG_15008, PGTG_15009, PGTG_15016, PGTG_20239.
* Ethylene oxide <=> Ethylene glycol. Ethylene oxide + H2O <=> Ethylene glycol (R05842, EC 3.3.2.10). Catalysed by soluble epoxide hydrolase / lipid-phosphate phosphatase: PGTG_00491, PGTG_05973.
* Succinate <=> Succinyl-CoA. ITP + Succinate + CoA <=> IDP + Orthophosphate + Succinyl-CoA (R00727, EC 6.2.1.4). Catalysed by succinyl-CoA synthetase alpha subunit: PGTG_00377; succinyl-CoA synthetase beta subunit: PGTG_05991.
* (S)-Malate <=> Glyoxylate. (S)-Malate + CoA <=> Acetyl-CoA + H2O + Glyoxylate (R00472, EC 2.3.3.9). Catalysed by malate synthase: PGTG_21541.
* Pyruvate <=> Phosphoenolpyruvate. ATP + Pyruvate <=> ADP + Phosphoenolpyruvate (R00200, EC 2.7.1.40). Catalysed by pyruvate kinase: PGTG_16473.
* Pyruvate <=> Acetyl-CoA. Pyruvate + CoA + NAD+ <=> Acetyl-CoA + CO2 + NADH + H+ (R00209, EC 1.2.1.104). Catalysed by pyruvate dehydrogenase E1 component subunit alpha: PGTG_12856; dihydrolipoyl dehydrogenase: PGTG_07188; pyruvate dehydrogenase E2 component (dihydrolipoyllysine-residue acetyltransferase): PGTG_13026, PGTG_18746.
* Succinate semialdehyde <=> Succinate. Succinate semialdehyde + NAD+ + H2O <=> Succinate + NADH + H+ (R00713, EC 1.2.1.16). Catalysed by succinate-semialdehyde dehydrogenase / glutarate-semialdehyde dehydrogenase: PGTG_17645.
* Succinate semialdehyde <=> Succinate. Succinate semialdehyde + NADP+ + H2O <=> Succinate + NADPH + H+ (R00714, EC 1.2.1.16, 1.2.1.79). Catalysed by succinate-semialdehyde dehydrogenase / glutarate-semialdehyde dehydrogenase: PGTG_17645.
* (S)-3-Hydroxybutanoyl-CoA <=> Acetoacetyl-CoA. (S)-3-Hydroxybutanoyl-CoA + NADP+ <=> Acetoacetyl-CoA + NADPH + H+ (R01976, EC 1.1.1.157). Catalysed by 3-hydroxybutyryl-CoA dehydrogenase: PGTG_18721.
* L-Glutamate <=> L-Glutamine. 2 L-Glutamate + NAD+ <=> L-Glutamine + 2-Oxoglutarate + NADH + H+ (R00093, EC 1.4.1.14). Catalysed by glutamate synthase (NADH): PGTG_15142.
* L-Glutamate <=> 2-Oxoglutarate. L-Glutamate + NAD+ + H2O <=> 2-Oxoglutarate + Ammonia + NADH + H+ (R00243, EC 1.4.1.2). Catalysed by glutamate dehydrogenase: PGTG_14385.
* 2-Oxoglutarate <=> Succinyl-CoA. 2-Oxoglutarate + CoA + NAD+ <=> Succinyl-CoA + CO2 + NADH + H+ (R08549, EC 1.2.1.105). Catalysed by 2-oxoglutarate dehydrogenase E1 component: PGTG_02140; dihydrolipoyl dehydrogenase: PGTG_07188.
* L-Glutamate <=> 4-Aminobutanoate. L-Glutamate <=> 4-Aminobutanoate + CO2 (R00261, EC 4.1.1.15). Catalysed by glutamate decarboxylase: PGTG_07695.
* 4-Aminobutanoate <=> Succinate semialdehyde. 4-Aminobutanoate + 2-Oxoglutarate <=> Succinate semialdehyde + L-Glutamate (R01648, EC 2.6.1.19). Catalysed by 4-aminobutyrate aminotransferase / (S)-3-amino-2-methylpropionate transaminase: PGTG_07214.
* L-Glutamate <=> L-Glutamyl-tRNA(Glu). tRNA(Glu) + L-Glutamate + ATP <=> L-Glutamyl-tRNA(Glu) + Diphosphate + AMP (R05578, EC 6.1.1.17). Catalysed by glutamyl-tRNA synthetase: PGTG_11523, PGTG_17719.
* 5-Aminolevulinate <=> Porphobilinogen. 2 5-Aminolevulinate <=> Porphobilinogen + 2 H2O (R00036, EC 4.2.1.24). Catalysed by porphobilinogen synthase: PGTG_01719.
* Porphobilinogen <=> Hydroxymethylbilane. 4 Porphobilinogen + H2O <=> Hydroxymethylbilane + 4 Ammonia (R00084, EC 2.5.1.61). Catalysed by hydroxymethylbilane synthase: PGTG_08571.
* Isocitrate <=> Glyoxylate. Isocitrate <=> Succinate + Glyoxylate (R00479, EC 4.1.3.1). Catalysed by isocitrate/methylisocitrate lyase: PGTG_03604, PGTG_05379.
* Isocitrate <=> 2-Oxoglutarate. Isocitrate + NAD+ <=> 2-Oxoglutarate + CO2 + NADH + H+ (R00709, EC 1.1.1.41). Catalysed by isocitrate dehydrogenase (NAD+): PGTG_01926.
* 3-Phospho-D-glycerate <=> 3-Phosphonooxypyruvate. 3-Phospho-D-glycerate + NAD+ <=> 3-Phosphonooxypyruvate + NADH + H+ (R01513, EC 1.1.1.95). Catalysed by D-3-phosphoglycerate dehydrogenase / 2-oxoglutarate reductase: PGTG_03737.
* D-Ribose 5-phosphate <=> 5-Phospho-alpha-D-ribose 1-diphosphate. ATP + D-Ribose 5-phosphate <=> AMP + 5-Phospho-alpha-D-ribose 1-diphosphate (R01049, EC 2.7.6.1). Catalysed by ribose-phosphate pyrophosphokinase: PGTG_05022, PGTG_06559, PGTG_18679.
* L-Pipecolate <=> (S)-2,3,4,5-Tetrahydropyridine-2-carboxylate. L-Pipecolate + Oxygen <=> (S)-2,3,4,5-Tetrahydropyridine-2-carboxylate + Hydrogen peroxide (R02204, EC 1.5.3.7). Catalysed by sarcosine oxidase / L-pipecolate oxidase: PGTG_09157.
* Hydrogen sulfide + O-Acetyl-L-serine <=> Acetate + L-Cysteine. O-Acetyl-L-serine + Hydrogen sulfide <=> L-Cysteine + Acetate (R00897, EC 2.5.1.47). Catalysed by cysteine synthase: PGTG_07545, PGTG_10164.
* L-Serine <=> 5,10-Methylenetetrahydromethanopterin. L-Serine + 5,6,7,8-Tetrahydromethanopterin <=> 5,10-Methylenetetrahydromethanopterin + Glycine + H2O (R09099, EC 2.1.2.1). Catalysed by glycine hydroxymethyltransferase: PGTG_05338, PGTG_09674.
* 2-Phospho-D-glycerate <=> 3-Phospho-D-glycerate (R01518, EC 5.4.2.11). Catalysed by 2,3-bisphosphoglycerate-dependent phosphoglycerate mutase: PGTG_07222, PGTG_09005, PGTG_13894.
* alpha-D-Glucose 6-phosphate <=> beta-D-Fructose 6-phosphate (R02740, EC 5.3.1.9). Catalysed by glucose-6-phosphate isomerase: PGTG_07534.
* 3-Fumarylpyruvate <=> Fumarate + Pyruvate. 3-Fumarylpyruvate + H2O <=> Fumarate + Pyruvate (R01085, EC 3.7.1.5). Catalysed by acylpyruvate hydrolase: PGTG_16394.
* Benzoate <=> 4-Hydroxybenzoate. Benzoate + [Reduced NADPH---hemoprotein reductase] + Oxygen <=> 4-Hydroxybenzoate + [Oxidized NADPH---hemoprotein reductase] + H2O (R01295, EC 1.14.14.92). Catalysed by benzoate 4-monooxygenase: PGTG_21421.
* S-(Hydroxymethyl)glutathione <=> S-Formylglutathione. S-(Hydroxymethyl)glutathione + NAD+ <=> S-Formylglutathione + NADH + H+ (R06983, EC 1.1.1.284). Catalysed by S-(hydroxymethyl)glutathione dehydrogenase / alcohol dehydrogenase: PGTG_05657.
* 5-Methyltetrahydrofolate <=> 5,10-Methylenetetrahydrofolate. 5-Methyltetrahydrofolate + NADP+ <=> 5,10-Methylenetetrahydrofolate + NADPH + H+ (R01224, EC 1.5.1.53). Catalysed by methylenetetrahydrofolate reductase (NADPH): PGTG_02893, PGTG_15769.
* Urate <=> 5-Hydroxyisourate. Urate + Oxygen + H2O <=> 5-Hydroxyisourate + Hydrogen peroxide (R02106, EC 1.7.3.3). Catalysed by urate oxidase: PGTG_04959.
* (S)-Allantoin <=> Allantoate. (S)-Allantoin + H2O <=> Allantoate (R02425, EC 3.5.2.5). Catalysed by allantoinase: PGTG_13808.
* Allantoate <=> (S)-Ureidoglycolate + Urea. Allantoate + H2O <=> (S)-Ureidoglycolate + Urea (R02422, EC 3.5.3.4). Catalysed by allantoicase: PGTG_21958.
* Urea <=> HCO3- + Ammonia. Urea + 2 H2O <=> HCO3- + 2 Ammonia (R13420, EC 3.5.1.5). Catalysed by urease: PGTG_03984, PGTG_19195.
* Ammonia <=> L-Glutamine. ATP + L-Glutamate + Ammonia <=> ADP + Orthophosphate + L-Glutamine (R00253, EC 6.3.1.2). Catalysed by glutamine synthetase: PGTG_06623, PGTG_12071.
* 1,3,7-Trimethyluric acid <=> 3,6,8-Trimethylallantoin. 1,3,7-Trimethyluric acid + Oxygen + 2 H2O <=> 3,6,8-Trimethylallantoin + CO2 + Hydrogen peroxide (R07981, EC 1.7.3.3). Catalysed by urate oxidase: PGTG_04959.
* 3'-Phosphoadenylyl sulfate <=> Adenylyl sulfate. 3'-Phosphoadenylyl sulfate + H2O <=> Adenylyl sulfate + Orthophosphate (R00508, EC 3.1.3.7). Catalysed by 3'(2'), 5'-bisphosphate nucleotidase: PGTG_08711.
* O-Succinyl-L-homoserine + Hydrogen sulfide <=> L-Homocysteine + Succinate (R01288, EC 2.5.1.48). Catalysed by cystathionine gamma-synthase: PGTG_08342.
* Thiosulfate <=> Sulfite. Thiosulfate + Cyanide ion <=> Sulfite + Thiocyanate (R01931, EC 2.8.1.1). Catalysed by thiosulfate/3-mercaptopyruvate sulfurtransferase: PGTG_09551.
* D-Glucose 1-phosphate <=> UDP-glucose. UTP + D-Glucose 1-phosphate <=> Diphosphate + UDP-glucose (R00289, EC 2.7.7.9). Catalysed by UTP--glucose-1-phosphate uridylyltransferase: PGTG_17649.
* UDP-glucose <=> UDP-glucuronate. UDP-glucose + H2O + 2 NAD+ <=> UDP-glucuronate + 2 NADH + 2 H+ (R00286, EC 1.1.1.22). Catalysed by UDPglucose 6-dehydrogenase: PGTG_03905.
* Ethanol <=> Acetaldehyde. Ethanol + NADP+ <=> Acetaldehyde + NADPH + H+ (R00746, EC 1.1.1.2). Catalysed by alcohol dehydrogenase (NADP+): PGTG_17917.
* Ethanol <=> Acetaldehyde. Ethanol + NAD+ <=> Acetaldehyde + NADH + H+ (R00754, EC 1.1.1.1). Catalysed by S-(hydroxymethyl)glutathione dehydrogenase / alcohol dehydrogenase: PGTG_05657.
* D-Fructose 1-phosphate <=> Glycerone phosphate. D-Fructose 1-phosphate <=> Glycerone phosphate + D-Glyceraldehyde (R02568, EC 4.1.2.13). Catalysed by fructose-bisphosphate aldolase, class II: PGTG_01136.
* alpha-D-Glucose <=> beta-D-Glucose (R01602, EC 5.1.3.3). Catalysed by aldose 1-epimerase: PGTG_07754, PGTG_14634.
* beta-D-Glucose <=> beta-D-Glucose 6-phosphate. ATP + beta-D-Glucose <=> ADP + beta-D-Glucose 6-phosphate (R01600, EC 2.7.1.1). Catalysed by hexokinase: PGTG_17913, PGTG_18333, PGTG_20026, PGTG_21618, PGTG_21621.
* alpha-D-Glucose <=> alpha-D-Glucose 6-phosphate. ATP + alpha-D-Glucose <=> ADP + alpha-D-Glucose 6-phosphate (R01786, EC 2.7.1.1). Catalysed by hexokinase: PGTG_17913, PGTG_18333, PGTG_20026, PGTG_21618, PGTG_21621.
* D-Glucose 1-phosphate <=> alpha-D-Glucose 6-phosphate (R00959, EC 5.4.2.2). Catalysed by phosphoglucomutase: PGTG_06082, PGTG_13901.
* Pyridoxine <=> Pyridoxal. Pyridoxine + NADP+ <=> Pyridoxal + NADPH + H+ (R01708, EC 1.1.1.65). Catalysed by pyridoxine 4-dehydrogenase: PGTG_03883, PGTG_09126.
* Pyridoxamine <=> Pyridoxal. Pyridoxamine + H2O + Oxygen <=> Pyridoxal + Ammonia + Hydrogen peroxide (R01710, EC 1.4.3.5). Catalysed by pyridoxamine 5'-phosphate oxidase: PGTG_12439, PGTG_13092, PGTG_13591.
* Pyridoxine <=> Pyridoxal. Pyridoxine + Oxygen <=> Pyridoxal + Hydrogen peroxide (R01711, EC 1.4.3.5). Catalysed by pyridoxamine 5'-phosphate oxidase: PGTG_12439, PGTG_13092, PGTG_13591.
* L-Homoserine <=> O-Phospho-L-homoserine. ATP + L-Homoserine <=> ADP + O-Phospho-L-homoserine (R01771, EC 2.7.1.39). Catalysed by homoserine kinase: PGTG_18468.
* O-Phospho-L-homoserine <=> L-Threonine. O-Phospho-L-homoserine + H2O <=> L-Threonine + Orthophosphate (R01466, EC 4.2.3.1). Catalysed by threonine synthase: PGTG_02636.
* L-Threonine <=> Glycine. L-Threonine <=> Glycine + Acetaldehyde (R00751, EC 4.1.2.48). Catalysed by threonine aldolase: PGTG_16452.
* L-Homoserine <=> L-Aspartate 4-semialdehyde. L-Homoserine + NAD+ <=> L-Aspartate 4-semialdehyde + NADH + H+ (R01773, EC 1.1.1.3). Catalysed by homoserine dehydrogenase: PGTG_19075, PGTG_19585.
* L-Homoserine <=> L-Aspartate 4-semialdehyde. L-Homoserine + NADP+ <=> L-Aspartate 4-semialdehyde + NADPH + H+ (R01775, EC 1.1.1.3). Catalysed by homoserine dehydrogenase: PGTG_19075, PGTG_19585.
* L-Homoserine <=> O-Succinyl-L-homoserine. Succinyl-CoA + L-Homoserine <=> CoA + O-Succinyl-L-homoserine (R01777, EC 2.3.1.46). Catalysed by homoserine O-acetyltransferase/O-succinyltransferase: PGTG_03731.
* Pectin <=> Pectate. Pectin + n H2O <=> n Methanol + Pectate (R02362, EC 3.1.1.11). Catalysed by pectinesterase: PGTG_03786, PGTG_03787, PGTG_07989, PGTG_08011, PGTG_08012, PGTG_12122, PGTG_14687.
* L-Rhamnono-1,4-lactone <=> L-Rhamnonate. L-Rhamnono-1,4-lactone + H2O <=> L-Rhamnonate (R03772, EC 3.1.1.65). Catalysed by L-rhamnono-1,4-lactonase: PGTG_17041.
* 6-Hydroxyhexanoic acid <=> Adipate semialdehyde. 6-Hydroxyhexanoic acid + NADP+ <=> Adipate semialdehyde + NADPH + H+ (R05231, EC 1.1.1.2). Catalysed by alcohol dehydrogenase (NADP+): PGTG_17917.
* 3-Hydroxy-3-(4-methylpent-3-en-1-yl)glutaryl-CoA <=> 7-Methyl-3-oxo-6-octenoyl-CoA. 3-Hydroxy-3-(4-methylpent-3-en-1-yl)glutaryl-CoA <=> 7-Methyl-3-oxo-6-octenoyl-CoA + Acetate (R08090, EC 4.1.3.4). Catalysed by hydroxymethylglutaryl-CoA lyase: PGTG_10647, PGTG_19622.
* 3-Hydroxy-5-methylhex-4-enoyl-CoA <=> 5-Methyl-3-oxo-4-hexenoyl-CoA. 3-Hydroxy-5-methylhex-4-enoyl-CoA + NAD+ <=> 5-Methyl-3-oxo-4-hexenoyl-CoA + NADH + H+ (R08094, EC 1.1.1.35). Catalysed by 3-hydroxyacyl-CoA dehydrogenase: PGTG_17222.
* O-Phospho-L-serine <=> 3-Phosphonooxypyruvate. O-Phospho-L-serine + 2-Oxoglutarate <=> 3-Phosphonooxypyruvate + L-Glutamate (R04173, EC 2.6.1.52). Catalysed by phosphoserine aminotransferase: PGTG_04988.
* Chloroacetaldehyde <=> Chloroacetic acid. Chloroacetaldehyde + NAD+ + H2O <=> Chloroacetic acid + NADH + H+ (R05286, EC 1.2.1.3). Catalysed by aldehyde dehydrogenase (NAD+): PGTG_05992, PGTG_15008, PGTG_15009, PGTG_15016, PGTG_20239.
* trans-3-Chloro-2-propene-1-ol <=> trans-3-Chloroallyl aldehyde. trans-3-Chloro-2-propene-1-ol + NAD+ <=> trans-3-Chloroallyl aldehyde + NADH + H+ (R05233, EC 1.1.1.1). Catalysed by S-(hydroxymethyl)glutathione dehydrogenase / alcohol dehydrogenase: PGTG_05657.
* trans-3-Chloroallyl aldehyde <=> trans-3-Chloroacrylic acid. trans-3-Chloroallyl aldehyde + H2O <=> trans-3-Chloroacrylic acid + 2 H+ (R05237, EC 1.2.1.3). Catalysed by aldehyde dehydrogenase (NAD+): PGTG_05992, PGTG_15008, PGTG_15009, PGTG_15016, PGTG_20239.
* cis-3-Chloro-2-propene-1-ol <=> cis-3-Chloroallyl aldehyde. cis-3-Chloro-2-propene-1-ol + NAD+ <=> cis-3-Chloroallyl aldehyde + NADH + H+ (R05234, EC 1.1.1.1). Catalysed by S-(hydroxymethyl)glutathione dehydrogenase / alcohol dehydrogenase: PGTG_05657.
* cis-3-Chloroallyl aldehyde <=> cis-3-Chloroacrylic acid. cis-3-Chloroallyl aldehyde + H2O <=> cis-3-Chloroacrylic acid + 2 H+ (R05238, EC 1.2.1.3). Catalysed by aldehyde dehydrogenase (NAD+): PGTG_05992, PGTG_15008, PGTG_15009, PGTG_15016, PGTG_20239.
* 1-Hydroxymethylnaphthalene <=> 1-Naphthaldehyde. 1-Hydroxymethylnaphthalene + NAD+ <=> 1-Naphthaldehyde + NADH + H+ (R06917, EC 1.1.1.1). Catalysed by S-(hydroxymethyl)glutathione dehydrogenase / alcohol dehydrogenase: PGTG_05657.
* (2-Naphthyl)methanol <=> 2-Naphthaldehyde. (2-Naphthyl)methanol + NAD+ <=> 2-Naphthaldehyde + NADH + H+ (R06927, EC 1.1.1.1). Catalysed by S-(hydroxymethyl)glutathione dehydrogenase / alcohol dehydrogenase: PGTG_05657.

Other genes on the map
* PGTG_08701: hypothetical protein [K18107; EC 1.1.1.372]

Modules complete in this genome
* Pentose phosphate pathway, oxidative phase, glucose-6P => ribulose-5P (M00006)
